28035.9 (emmamglass/PATHGENN): genome-scale metabolic model of Staphylococcus lugdunensis
File 28035.9.sbml in the GitHub repository emmamglass/PATHGENN.

The model has 1162 reactions, 1236 metabolites and 868 genes. Metabolites by compartment: cytosol 1187, extracellular 49.
The model file names no subsystems; reactions are grouped by the subsystem or pathway that their identifiers have in BiGG, VMH, KEGG or MetaCyc, so a group may be only a fragment of its pathway.

Subsystems (reactions, genes):
- Reactions with no subsystem: 102, 129
- Purine metabolism: 83, 84
- Pyrimidine metabolism: 72, 52
- Exchange and demand reactions: 50, 0
- Transport: 43, 0
- Fatty acid biosynthesis: 42, 21
- Glycolysis / Gluconeogenesis: 31, 55
- Arginine and proline metabolism: 29, 34
- Cysteine and methionine metabolism: 29, 31
- Glycine, serine and threonine metabolism: 27, 35
- Porphyrin and chlorophyll metabolism: 23, 31
- Ubiquinone and other terpenoid-quinone biosynthesis: 22, 23
- Pentose phosphate pathway: 21, 30
- Metabolism of xenobiotics by cytochrome P450: 20, 5
- Phenylalanine, tyrosine and tryptophan biosynthesis: 19, 23
- Amino sugar and nucleotide sugar metabolism: 18, 21
- Alanine, aspartate and glutamate metabolism: 17, 22
- Nicotinate and nicotinamide metabolism: 16, 19
- Folate biosynthesis: 16, 16
- Valine, leucine and isoleucine biosynthesis: 16, 9
- Glycerophospholipid metabolism: 14, 14
- Valine, leucine and isoleucine degradation: 13, 10
- Terpenoid backbone biosynthesis: 13, 10
- Pantothenate and CoA biosynthesis: 13, 16
- Starch and sucrose metabolism: 13, 19
- Citrate cycle (TCA cycle): 13, 17
- One carbon pool by folate: 13, 11
- Galactose metabolism: 12, 19
- Phenylalanine metabolism: 12, 19
- Chlorocyclohexane and chlorobenzene degradation: 12, 9
- Pyruvate metabolism: 12, 24
- Lysine biosynthesis: 12, 17
- Tryptophan metabolism: 11, 15
- Fructose and mannose metabolism: 11, 19
- Thiamine metabolism: 11, 13
- Riboflavin metabolism: 10, 16
- Drug metabolism - other enzymes: 10, 11
- Glycerolipid metabolism: 10, 16
- Methane metabolism: 10, 11
- Pentose and glucuronate interconversions: 9, 10
- Glutathione metabolism: 9, 6
- Fatty acid elongation: 8, 3
- Chloroalkane and chloroalkene degradation: 7, 8
- Selenocompound metabolism: 7, 24
- Peptidoglycan biosynthesis: 7, 11
- Butanoate metabolism: 7, 6
- Vitamin B6 metabolism: 7, 6
- Benzoate degradation: 7, 9
- Sulfur metabolism: 6, 9
- Limonene and pinene degradation: 6, 10
- Propanoate metabolism: 6, 9
- Glucosinolate biosynthesis: 6, 1
- Glyoxylate and dicarboxylate metabolism: 5, 18
- D-Arginine and D-ornithine metabolism: 5, 3
- Naphthalene degradation: 5, 5
- Drug metabolism - cytochrome P450: 4, 5
- Nitrogen metabolism: 4, 11
- D-Alanine metabolism: 4, 11
- Ascorbate and aldarate metabolism: 4, 15
- Fatty Acid Degradation: 4, 9
- Aminobenzoate degradation: 4, 6
- Primary bile acid biosynthesis: 4, 2
- Biotin metabolism: 4, 4
- Nitrotoluene degradation: 4, 2
- Lysine degradation: 3, 2
- D-Glutamine and D-glutamate metabolism: 3, 4
- Styrene degradation: 3, 5
- Histidine metabolism: 3, 5
- Taurine and hypotaurine metabolism: 3, 5
- beta-Alanine metabolism: 3, 5
- staphyloxanthin biosynthesis: 3, 1
- Carotenoid biosynthesis: 3, 2
- Xylene degradation: 3, 3
- Cyanoamino acid metabolism: 3, 3
- Streptomycin biosynthesis: 3, 6
- Polycyclic aromatic hydrocarbon degradation: 2, 3
- Carbon fixation in photosynthetic organisms: 2, 4
- Lipoic acid metabolism: 2, 3
- Caprolactam degradation: 2, 6
- Aminoacyl-tRNA biosynthesis: 2, 3
- Tyrosine metabolism: 2, 4
- molybdenum cofactor biosynthesis: 2, 5
- Phenylpropanoid biosynthesis: 2, 3
- Arachidonic acid metabolism: 2, 1
- Inositol phosphate metabolism: 2, 2
- Lipopolysaccharide biosynthesis: 2, 2
- Fluorobenzoate degradation: 2, 1
- Toluene degradation: 2, 1
- capsaicin biosynthesis: 2, 0
- pyruvate fermentation to acetate and lactate I: 1, 11
- superpathway of cytosolic glycolysis (plants), pyruvate dehydrogenase and TCA cycle: 1, 7
- Glycosphingolipid biosynthesis - ganglio series: 1, 1
- Dioxin degradation: 1, 2
- Ether lipid metabolism: 1, 1
- N-Glycan biosynthesis: 1, 1
- Retinol metabolism: 1, 3
- C5-Branched dibasic acid metabolism: 1, 2
- Synthesis and degradation of ketone bodies: 1, 1
- Biosynthesis of unsaturated fatty acids: 1, 7
- Carbon fixation pathways in prokaryotes: 1, 2
- unsaturated, even numbered fatty acid beta-oxidation: 1, 1
- beta-alanine biosynthesis II: 1, 2
- Biosynthesis of ansamycins: 1, 2
- glycerol degradation V: 1, 2
- Sphingolipid metabolism: 1, 1
- Steroid hormone biosynthesis: 1, 1
- enterobacterial common antigen biosynthesis: 1, 1
- superpathway of seleno-compound metabolism: 1, 2
- superpathway of (Kdo)2-lipid A biosynthesis: 1, 2
- trehalose degradation I (low osmolarity): 1, 1
- Butirosin and neomycin biosynthesis: 1, 2
- Steroid biosynthesis: 1, 1
- Penicillin and cephalosporin biosynthesis: 1, 1
- base-degraded thiamine salvage: 1, 1
- citrate lyase activation: 1, 1
- Polyketide sugar unit biosynthesis: 1, 1
- Phosphonate and phosphinate metabolism: 1, 1
- L-lysine biosynthesis I: 1, 0
- nitrate reduction I (denitrification): 1, 0
- rubber biosynthesis: 1, 0
- L-asparagine biosynthesis II: 1, 0
- poly(ribitol phosphate) wall teichoic acid biosynthesis I (B. subtilis): 1, 0
- iron reduction and absorption: 1, 0
- nitrite-dependent anaerobic methane oxidation: 1, 0
- hydrogen production I: 1, 0
- nitrate reduction II (assimilatory): 1, 0

Biomass reaction Biomass Reaction: 0.4 Protein biosynthesis + 0.15 RNA transcription + 0.05 DNA replication + 0.05 Lipid + 0.2 Cell Wall polymer + 0.2 Cofactor Pool + 20 H2O + 20 ATP => Biomass + 20 ADP + 20 Phosphate